Nucleotide salvage pathway in Pseudomonas monteilii NBRC 103158
Subsystem of AGORA2 Pseudomonas monteilii NBRC 103158, a genome-scale metabolic model of Pseudomonas monteilii NBRC 103158, version 2.01. It holds 4 reactions and 4 genes.
Reactions are grouped by the subsystem they have in other AGORA2 strains.

reaction | equation | compartment | EC | gene rule | PMID
ADPT: Adenine Phosphoribosyltransferase | Adenine + 5-Phospho-alpha-D-ribose 1-diphosphate → AMP + Diphosphate | cytoplasm | 2.4.2.7, 2.4.2.8 | g.242449.CDS.2955 | -
GUAPRT: Guanine Phosphoribosyltransferase | Guanine + 5-Phospho-alpha-D-ribose 1-diphosphate → GMP + Diphosphate | cytoplasm | 2.4.2.22, 2.4.2.7, 2.4.2.8 | g.242449.CDS.4237 | -
HXPRT: Hypoxanthine Phosphoribosyltransferase (Hypoxanthine) | Hypoxanthine + 5-Phospho-alpha-D-ribose 1-diphosphate → IMP + Diphosphate | cytoplasm | 2.4.2.8 | g.242449.CDS.4237 | -
UPPRT: uracil phosphoribosyltransferase | 5-Phospho-alpha-D-ribose 1-diphosphate + uracil → Diphosphate + UMP | cytoplasm | 2.4.2.9 | (g.242449.CDS.425 or g.242449.CDS.4419) and g.242449.CDS.425 | -